chlorogenic acid biosynthesis I in Isoalcanivorax pacificus
Subsystem of Alcanivorax-pacificus (paromita98/RECONSTRUCTION-OF-GENOME-SCALE-METABOLIC-MODEL), a genome-scale metabolic model of Isoalcanivorax pacificus. It holds 6 reactions and 2 genes.

reaction | equation | compartment | EC | gene rule | PMID
rxn01182_c0: 4-Coumarate:CoA ligase (AMP-forming) | ATP + CoA + 4-Coumarate -> PPi + H+ + AMP + 4-Coumaroyl-CoA | cytosol | 6.2.1.12 | - | -
rxn01427_c0: Caffeate:CoA ligase (AMP-forming) | ATP + CoA + Caffeate -> PPi + H+ + AMP + Caffeoyl-CoA | cytosol | 6.2.1.12 | - | -
rxn01571_c0: Ferulate:CoA ligase (AMP-forming) | ATP + CoA + Ferulate -> PPi + H+ + AMP + Feruloyl-CoA | cytosol | 6.2.1.34 | NZ_CP004387_1_1498127_1499629 or NZ_CP004387_1_2578865_2577330 | -
rxn01590_c0: Sinapate:CoA ligase (AMP-forming) | ATP + CoA + Sinapate -> PPi + H+ + AMP + Sinapoyl-CoA | cytosol | 6.2.1.12 | - | -
rxn01613_c0: trans-Cinnamate:CoA ligase (AMP-forming) | ATP + CoA + (E)-Cinnamate -> PPi + H+ + AMP + Cinnamoyl-CoA | cytosol | 6.2.1.12 | - | -
rxn04437_c0: 4-coumarate:CoA ligase (AMP-forming) | ATP + CoA + 5-Hydroxyferulate -> PPi + AMP + 5-Hydroxyferuloyl-CoA | cytosol | 6.2.1.12 | - | -

Genes: NZ_CP004387_1_1498127_1499629, NZ_CP004387_1_2578865_2577330